Pathway: ABC transporters - Campylobacter jejuni 32488
KEGG pathway cjz02010
Organism: Campylobacter jejuni 32488 (Prokaryotes > Bacteria > Campylobacterota > Campylobacter)
Projected from a reference pathway through KEGG orthologs, so not all of it need apply to this organism.
Class: Environmental Information Processing > Membrane transport

The ATP-binding cassette (ABC) transporters form one of the largest known protein families, and are widespread in bacteria, archaea, and eukaryotes. They couple ATP hydrolysis to active transport of a wide variety of substrates such as ions, sugars, lipids, sterols, peptides, proteins, and drugs. The structure of a prokaryotic ABC transporter usually consists of three components; typically two integral membrane proteins each having six transmembrane segments, two peripheral proteins that bind and hydrolyze ATP, and a periplasmic (or lipoprotein) substrate-binding protein. Many of the genes for the three components form operons as in fact observed in many bacterial and archaeal genomes. On the other hand, in a typical eukaryotic ABC transporter, the membrane spanning protein and the ATP-binding protein are fused, forming a multi-domain protein with the membrane-spanning domain (MSD) and the nucleotide-binding domain (NBD).

[Interactions and regulation (reference wiring, genes placed by orthology)]
- Orthophosphate is linked to the complex of M635_07440 [pstB] + M635_07435 [pstA] + M635_07430 [pstC] + M635_07425 [pstS] (relation type not given).
- Tungstate is linked to the complex of M635_03355 [tupC] + M635_03360 [tupB] + M635_03365 [tupA] (relation type not given).
- Capsular polysaccharide is linked to the complex of M635_02915 [kpsM] + M635_02910 [kpsT] + M635_02905 [kpsE] (relation type not given).
- L-Aspartate/L-Glutamate/L-Glutamine is linked to the complex of M635_00065 [peb1A] + M635_00055 [peb1B]/M635_00060 [peb1B] + M635_00070 [peb1C] (relation type not given).
- Fe3+ is linked to the complex of M635_05195 [afuC] + M635_05200 [afuB] + M635_05205 [afuA] (relation type not given).
- Molybdate is linked to the complex of M635_05800 [modC] + M635_05805 [modB] + M635_05815 [modA] (relation type not given).
- Lipoprotein is linked to the complex of M635_01590 [lolD] + M635_00205 [lolC_E_F] (relation type not given).
- L-Arginine/L-Lysine/L-Histidine is linked to the complex of M635_08000 [artP] + M635_08760 [artQ] + M635_08765 [artR] (relation type not given).
- Lipopolysaccharide is linked to the complex of M635_07675 [lptB] + M635_05865 [lptG] + M635_08415 [lptF] (relation type not given).
- L-Valine/L-Leucine/L-Isoleucine is linked to the complex of livF + M635_00545 [livG] + M635_00550 [livM] + M635_00555 [livH] + M635_00560 [livK]/M635_00565 [livK] (relation type not given).
- D-Methionine is linked to the complex of M635_08175 [metN] + M635_08170 [metI] + M635_01690 [metQ] group (M635_01690 [metQ], M635_08155 [metQ], M635_08160 [metQ], M635_08165 [metQ]) (relation type not given).
- Phospholipid is linked to the complex of M635_03925 [mlaF] + M635_03920 [mlaE] + M635_02560 [mlaC] + M635_03930 [mlaD] (relation type not given).
- Zinc cation is linked to the complex of M635_05050 [znuC] + M635_05045 [znuB] + M635_05055 [znuA] (relation type not given).

[Genes]
- M635_03365: tungsten ABC transporter substrate-binding protein [K05772]
- M635_03360: ABC transporter permease [K05773]
- M635_03355: metal ABC transporter ATP-binding protein [K06857; EC 7.3.2.6]
- M635_05815: molybdate-binding protein [K02020]
- M635_05805: molybdenum ABC transporter permease [K02018]
- M635_05800: GTPase [K02017; EC 7.3.2.5]
- M635_05205: iron deficiency-induced protein A [K02012]
- M635_05200: iron ABC transporter permease [K02011]
- M635_05195: spermidine/putrescine ABC transporter ATP-binding protein [K02010; EC 7.2.2.7]
- M635_02560: toluene tolerance protein [K07323]
- M635_03930: ABC transporter substrate-binding protein [K02067]
- M635_03920: ABC transporter permease [K02066]
- M635_03925: phosphate ABC transporter ATP-binding protein [K02065]
- M635_07425: phosphate-binding protein [K02040]
- M635_07430: phosphate ABC transporter permease [K02037]
- M635_07435: phosphate ABC transporter permease [K02038]
- M635_07440: phosphate ABC transporter ATP-binding protein [K02036; EC 7.3.2.1]
- M635_00065: amino acid ABC transporter substrate-binding protein [K10039]
- M635_00055: amino acid ABC transporter permease [K10040]
- M635_00060: amino acid ABC transporter permease [K10040]
- M635_00070: glutamine ABC transporter ATP-binding protein [K10041; EC 7.4.2.1]
- M635_08000: ABC transporter substrate-binding protein [K23059]
- M635_08760: amino acid ABC transporter permease [K17077]
- M635_08765: glutamine ABC transporter ATP-binding protein [K23060; EC 7.4.2.1]
- M635_00560: branched-chain amino acid ABC transporter substrate-binding protein [K01999]
- M635_00565: branched-chain amino acid ABC transporter substrate-binding protein [K01999]
- M635_00555: branched-chain amino acid ABC transporter permease [K01997]
- M635_00550: branched-chain amino acid ABC transporter permease [K01998]
- M635_00545: branched-chain amino acid ABC transporter ATP-binding protein [K01995]
- livF (M635_00540): amino acid ABC transporter ATP-binding protein [K01996]
- M635_01690: ABC transporter substrate-binding protein [K02073]
- M635_08155: ABC transporter substrate-binding protein [K02073]
- M635_08160: ABC transporter substrate-binding protein [K02073]
- M635_08165: ABC transporter substrate-binding protein [K02073]
- M635_08170: methionine ABC transporter permease [K02072]
- M635_08175: methionine ABC transporter ATP-binding protein [K02071]
- M635_05055: ABC transporter substrate-binding protein [K09815]
- M635_05045: membrane protein [K09816]
- M635_05050: cation ABC transporter ATP-binding protein [K09817; EC 7.2.2.20]
- M635_02905: capsule polysaccharide transporter [K10107]
- M635_02915: capsule polysaccharide transporter [K09688]
- M635_02910: ABC transporter ATP-binding protein [K09689; EC 7.6.2.12]
- M635_00205: membrane protein [K09808]
- M635_01590: ABC transporter ATP-binding protein [K09810; EC 7.6.2.-]
- M635_08415: membrane protein [K07091]
- M635_05865: membrane protein [K11720]
- M635_07675: lipopolysaccharide ABC transporter ATP-binding protein [K06861; EC 7.5.2.5]
- M635_02070: cell division protein FtsX [K09811]
- M635_02075: ABC transporter ATP-binding protein [K09812]
- M635_08315: ABC transporter permease [K11085; EC 7.5.2.6]
- M635_07395: macrolide ABC transporter ATP-binding protein [K05685; EC 7.6.2.-]
- M635_03605: multidrug ABC transporter ATP-binding protein [K06159]
